Anaplerotic reactions in Saccharomyces cerevisiae
Subsystem of Lahtvee2016 - Automatically generated model for S. cerevisiae - etoh40_3 (BioModels MODEL1511100005), a genome-scale metabolic model of Saccharomyces cerevisiae. It holds 6 reactions.

1. Fructose-1,6-bisphosphatase, EC 3.1.3.11
   beta-D-fructofuranose 1,6-bisphosphate + H2O -> beta-D-fructofuranose 6-phosphate + phosphate  (cytosol)

2. Isocitrate lyase, EC 4.1.3.1
   isocitrate -> glyoxylate + succinate  (cytosol)

3. Malate synthase 2, glyoxysomal, EC 2.3.3.9
   acetyl-CoA + glyoxylate + H2O -> CoA + malate  (cytosol)

4. Pyruvate carboxylase 1, EC 6.4.1.1
   ATP + pyruvate + CO2 + H2O -> ADP + oxaloacetate + phosphate  (cytosol)

5. Phosphoenolpyruvate carboxykinase [ATP], EC 4.1.1.49
   ATP + oxaloacetate -> ADP + phosphoenolpyruvate + CO2  (cytosol)

6. NAD-dependent malic enzyme, mitochondrial, EC 1.1.1.38
   NADP(+) + malate -> NADPH + pyruvate + CO2  (mitochondria)